EMBL GEMs Virgibacillus massiliensis Vm 5: Threonine and Lysine Metabolism
Organism: Virgibacillus massiliensis Vm 5
13 reactions and 19 genes.
The model file names no subsystems; reactions are grouped by the subsystem or pathway that their identifiers have in BiGG, VMH, KEGG or MetaCyc, so a group may be only a fragment of its pathway.

1. Aspartate kinase, EC 2.7.2.4
   L-Aspartate + ATP ⇌ 4-Phospho-L-aspartate + ADP  (cytosol)
   Genes: WP_021291170.1 or WP_021291525.1

2. Aspartate-semialdehyde dehydrogenase, EC 1.2.1.11
   L-Aspartate 4-semialdehyde + Nicotinamide adenine dinucleotide phosphate + Phosphate ⇌ 4-Phospho-L-aspartate + H+ + Nicotinamide adenine dinucleotide phosphate - reduced  (cytosol)
   Genes: WP_021291526.1

3. Homoserine dehydrogenase (NADPH), EC 1.1.1.3
   L-Homoserine + Nicotinamide adenine dinucleotide phosphate ⇌ L-Aspartate 4-semialdehyde + H+ + Nicotinamide adenine dinucleotide phosphate - reduced  (cytosol)
   Genes: WP_038245830.1

4. Dihydrodipicolinate synthase
   L-Aspartate 4-semialdehyde + Pyruvate → 2,3-Dihydrodipicolinate + H+ + 2 H2O  (cytosol)
   Genes: WP_021291956.1 or WP_038242698.1 or WP_038245918.1

5. Dihydrodipicolinate reductase (NADPH), EC 1.3.1.26
   2,3-Dihydrodipicolinate + H+ + Nicotinamide adenine dinucleotide phosphate - reduced → Nicotinamide adenine dinucleotide phosphate + 2,3,4,5-Tetrahydrodipicolinate  (cytosol)
   Genes: WP_021291282.1

6. Tetrahydrodipicolinate succinylase, EC 2.3.1.117
   H2O + Succinyl-CoA + 2,3,4,5-Tetrahydrodipicolinate → Coenzyme A + N-Succinyl-2-L-amino-6-oxoheptanedioate  (cytosol)
   Genes: WP_021288789.1 or WP_021289065.1

7. Succinyldiaminopimelate transaminase, EC 2.6.1.17
   2-Oxoglutarate + N-Succinyl-LL-2,6-diaminoheptanedioate ⇌ L-Glutamate + N-Succinyl-2-L-amino-6-oxoheptanedioate  (cytosol)
   Genes: WP_038247409.1

8. Homoserine kinase, EC 2.7.1.39
   ATP + L-Homoserine → ADP + H+ + O-Phospho-L-homoserine  (cytosol)
   Genes: WP_021288822.1

9. Threonine synthase, EC 4.2.3.1
   H2O + O-Phospho-L-homoserine → Phosphate + L-Threonine  (cytosol)
   Genes: WP_038242519.1 or WP_038245831.1

10. Succinyl-diaminopimelate desuccinylase, EC 3.5.1.18
   H2O + N-Succinyl-LL-2,6-diaminoheptanedioate → LL-2,6-Diaminoheptanedioate + Succinate  (cytosol)
   Genes: WP_021291822.1 or WP_051170021.1

11. Diaminopimelate epimerase, EC 5.1.1.7
   LL-2,6-Diaminoheptanedioate ⇌ Meso-2,6-Diaminoheptanedioate  (cytosol)
   Genes: WP_021288916.1

12. Diaminopimelate decarboxylase, EC 4.1.1.20
   Meso-2,6-Diaminoheptanedioate + H+ → CO2 + L-Lysine  (cytosol)
   Genes: WP_021291211.1

13. Lysine decarboxylase, EC 4.1.1.18
   H+ + L-Lysine → 1,5-Diaminopentane + CO2  (cytosol)
   Genes: WP_021290332.1